One subsystem of 137730.8 (emmamglass/ProbioticsAndWomensHealth), a genome-scale metabolic model of Falseniella ignava: 7 reactions and 2 genes.
The model file names no subsystems; reactions are grouped by the subsystem or pathway that their identifiers have in BiGG, VMH, KEGG or MetaCyc, so a group may be only a fragment of its pathway.
Gene identifiers with a prefix, such as sdr:SCD_n02232, appear to be sequence matches in KEGG and can belong to other species.

1. 5-fluoromuconolactone lactonohydrolase, EC 3.1.1.45
   5-Fluoromuconolactone + H2O <-> F- + 2 H+ + Maleylacetate  (cytosol)
   Genes: sdr:SCD_n02232

2. 4-fluoromuconolactone lactonohydrolase, EC 3.1.1.45
   4-Fluoromuconolactone + H2O <-> 2 H+ + F- + Maleylacetate  (cytosol)
   Genes: sdr:SCD_n02232

3. 4-fluorobenzoate,NADH:oxygen oxidoreductase (1,2-hydroxylating), EC 1.14.12.10
   4-Fluorobenzoate + NADH + O2 + H+ <-> 4-Fluorocyclohexadiene-cis,cis-1,2-diol-1-carboxylate + NAD  (cytosol)
   Genes: abal:ABLAC_20310

4. 2-fluorobenzoate,NADH:oxygen oxidoreductase (1,2-hydroxylating), EC 1.14.12.10
   2-Fluorobenzoate + NADH + O2 + H+ <-> 2-Fluorocyclohexadiene-cis,cis-1,2-diol-1-carboxylate + NAD  (cytosol)
   Genes: abal:ABLAC_20310

5. 3-fluorobenzoate,NADH:oxygen oxidoreductase (1,2-hydroxylating), EC 1.14.12.10
   3-Fluorobenzoate + NADH + O2 + H+ <-> 3-Fluorocyclohexadiene-cis,cis-1,2-diol-1-carboxylate + NAD  (cytosol)
   Genes: abal:ABLAC_20310

6. 2-fluorobenzoate,NADH:oxygen oxidoreductase (1,2-hydroxylating), EC 1.14.12.10
   NADH + O2 + H+ + 2-Fluorobenzoate <-> 6-Fluorocyclohexadiene-cis,cis-1,2-diol-1-carboxylate + NAD  (cytosol)
   Genes: abal:ABLAC_20310

7. 3-fluorobenzoate,NADH:oxygen oxidoreductase (1,2-hydroxylating), EC 1.14.12.10
   NADH + O2 + H+ + 3-Fluorobenzoate <-> 5-Fluorocyclohexadiene-cis,cis-1,2-diol-1-carboxylate + NAD  (cytosol)
   Genes: abal:ABLAC_20310

Genes: sdr:SCD_n02232, abal:ABLAC_20310

Subsystem: Fluorobenzoate degradation